Path2Models BMID000000142204: Dioxin degradation
Organism: Streptomyces venezuelae (strain ATCC 10712 / CBS 650.69 / DSM 40230 / JCM 4526 / NBRC 13096 / PD 04745)
5 reactions and 2 genes.
The model assigns no subsystems; reactions are grouped by the KEGG pathway of their KEGG reaction, so a group may be only a fragment of its pathway. Arrows are two-way because the pipeline did not curate directions.

1. acetaldehyde:NAD+ oxidoreductase (CoA-acetylating) (MNXR353_i), EC 1.2.1.10
   H(+) + NADH(2-) + acetyl-CoA(4-) <-> CoA + acetaldehyde + NAD(+)  (intracellular)
   Genes: SVEN_1359

2. biphenyl,NADH2:oxygen oxidoreductase (2,3-hydroxylating) (MNXR6788_i), EC 1.14.12.18
   H(+) + NADH(2-) + biphenyl + dioxygen <-> (1S,2R)-3-phenylcyclohexa-3,5-diene-1,2-diol + NAD(+)  (intracellular)
   Genes: SVEN_1554

3. biphenyl,NADH:oxygen oxidoreductase (2,3-hydroxylating) (MNXR15995_i), EC 1.14.12.18
   H(+) + biphenyl + dioxygen + NADPH <-> (1S,2R)-3-phenylcyclohexa-3,5-diene-1,2-diol + NADP(+)  (intracellular)
   Genes: SVEN_1554

4. R05262 (MNXR15994_i), EC 1.14.12.18
   H(+) + dioxygen + NADPH + 4-chlorobiphenyl <-> NADP(+) + (1S,2R)-3-(4-chlorophenyl)cyclohexa-3,5-diene-1,2-diol  (intracellular)
   Genes: SVEN_1554

5. biphenyl,NADH:oxygen oxidoreductase (2,3-hydroxylating) (MNXR15993_i), EC 1.14.12.18
   H(+) + NADH(2-) + dioxygen + 4-chlorobiphenyl <-> (1S,2R)-3-(4-chlorophenyl)cyclohexa-3,5-diene-1,2-diol + NAD(+)  (intracellular)
   Genes: SVEN_1554

Genes: SVEN_1359, SVEN_1554